Terpenoid backbone biosynthesis in Methanospirillum hungatei JF-1 (strain ATCC 27890 / DSM 864 / NBRC 100397 / JF-1)
Subsystem of Path2Models BMID000000140674, a genome-scale metabolic model of Methanospirillum hungatei JF-1 (strain ATCC 27890 / DSM 864 / NBRC 100397 / JF-1). It holds 12 reactions and 18 genes.
The model assigns no subsystems; reactions are grouped by the KEGG pathway of their KEGG reaction, so a group may be only a fragment of its pathway. Arrows are two-way because the pipeline did not curate directions.

- H(+) + CoA + (3S)-3-hydroxy-3-methylglutaryl-CoA(5-) <=> acetoacetyl-CoA(4-) + H2O + acetyl-CoA(4-) in the intracellular. acetyl-CoA:acetoacetyl-CoA C-acetyltransferase (thioester-hydrolysing, carboxymethyl-forming) (EC 2.3.3.10, 4.1.3.5), encoded by MHUN_RS00785. KEGG R01978.
- CoA + acetoacetyl-CoA(4-) <=> 2 acetyl-CoA(4-) in the intracellular. Acetyl-CoA:acetyl-CoA C-acetyltransferase (EC 2.3.1.16, 2.3.1.9), encoded by MHUN_RS00780. KEGG R00238.
- H(+) + (R)-5-phosphonatomevalonate(3-) + ADP <=> ATP + (R)-mevalonate in the intracellular. ATP:(R)-mevalonate 5-phosphotransferase (EC 2.7.1.36), encoded by mvk or MetaCyc_GH0L_2933_MONOMER. KEGG R02245.
- 2 H(+) + (3S)-3-hydroxy-3-methylglutaryl-CoA(5-) + 2 NADPH <=> CoA + (R)-mevalonate + 2 NADP(+) in the intracellular. (R)-Mevalonate:NADP+ oxidoreductase (CoA acylating) (EC 1.1.1.34), encoded by hmgA or MetaCyc_GH0L_3049_MONOMER. KEGG R02082.
- 2 H(+) + 2 NADH(2-) + (3S)-3-hydroxy-3-methylglutaryl-CoA(5-) <=> CoA + (R)-mevalonate + 2 NAD(+) in the intracellular. (R)-Mevalonate:NAD+ oxidoreductase (CoA-acetylating) (EC 1.1.1.88), encoded by hmgA. KEGG R02081.
- H(+) + Geranylgeranyl diphosphate + 3 NADPH <=> 3 NADP(+) + Phytyl diphosphate in the intracellular. geranylgeranyl reductase (EC 1.3.1.83), encoded by MetaCyc_GH0L_826_MONOMER or MetaCyc_GH0L_1144_MONOMER. KEGG R02063.
- Dimethylallyl diphosphate <=> Isopentenyl diphosphate in the intracellular. Isopentenyl-diphosphate delta3-delta2-isomerase (EC 5.3.3.2), encoded by fni or MetaCyc_GH0L_2931_MONOMER. KEGG R01123.
- Dimethylallyl diphosphate + Isopentenyl diphosphate <=> Geranyl diphosphate + diphosphate(3-) in the intracellular. GPPSYN-RXN (EC 2.5.1.1, 2.5.1.10, 2.5.1.29), encoded by MHUN_RS15085 or MetaCyc_GH0L_637_MONOMER. KEGG R01658.
- Geranyl diphosphate + Isopentenyl diphosphate <=> diphosphate(3-) + Farnesyl diphosphate in the intracellular. Geranyl-diphosphate:isopentenyl-diphosphate geranyltrans-transferase (EC 2.5.1.1, 2.5.1.10, 2.5.1.29), encoded by MHUN_RS15085 or MetaCyc_GH0L_637_MONOMER. KEGG R02003.
- Farnesyl diphosphate + Isopentenyl diphosphate <=> diphosphate(3-) + Geranylgeranyl diphosphate in the intracellular. trans,trans-Farnesyl-diphosphate:isopentenyl-diphosphate farnesyltranstransferase (EC 2.5.1.29), encoded by MHUN_RS15085 or MetaCyc_GH0L_2929_MONOMER. KEGG R02061.
- H(+) + Geranylgeranyl diphosphate + 7 Isopentenyl diphosphate <=> 7 diphosphate(3-) + tritrans,heptacis-undecaprenyl diphosphate in the intracellular. geranylgeranyl-diphosphate:isopentenyl-diphosphate cistransferase (adding 7 isopentenyl units) (EC 2.5.1.89), encoded by uppS. KEGG R09730.
- Farnesyl diphosphate + 8 Isopentenyl diphosphate <=> 8 diphosphate(3-) + Undecaprenyl diphosphate in the intracellular. (2E,6E)-farnesyl-diphosphate:isopentenyl-diphosphate cistransferase (adding 8 isopentenyl units) (EC 2.5.1.31), encoded by MetaCyc_GH0L_701_MONOMER or MetaCyc_GH0L_702_MONOMER or MetaCyc_GH0L_802_MONOMER or MetaCyc_GH0L_801_MONOMER. KEGG R06447.

Genes: MHUN_RS00780, MHUN_RS00785, mvk, MetaCyc_GH0L_2933_MONOMER, hmgA, MetaCyc_GH0L_3049_MONOMER, fni, MetaCyc_GH0L_2931_MONOMER, MHUN_RS15085, MetaCyc_GH0L_637_MONOMER, MetaCyc_GH0L_2929_MONOMER, uppS, MetaCyc_GH0L_826_MONOMER, MetaCyc_GH0L_1144_MONOMER, MetaCyc_GH0L_701_MONOMER, MetaCyc_GH0L_702_MONOMER, MetaCyc_GH0L_802_MONOMER, MetaCyc_GH0L_801_MONOMER